Reactions with no subsystem in Streptococcus pyogenes serotype M3 (strain ATCC BAA-595 / MGAS315) (part 1 of 4)
Subsystem of Path2Models BMID000000141149, a genome-scale metabolic model of Streptococcus pyogenes serotype M3 (strain ATCC BAA-595 / MGAS315). It holds 499 reactions and 255 genes.

1. citrate oxaloacetate-lyase (forming acetate from the pro-S carboxymethyl group of citrate) (MNXR1171_i), EC 4.1.3.6
   citrate <-> acetate + oxaloacetate  (intracellular)
   Genes: SpyM3_0832 or SpyM3_0833 or SpyM3_0834 or MetaCyc_GJDL_893_MONOMER or MetaCyc_GJDL_894_MONOMER or MetaCyc_GJDL_895_MONOMER
   KEGG R00362

2. O3-acetyl-L-serine:thiosulfate 2-amino-2-carboxyethyltransferase (reducing, L-cysteine-forming) (MNXR15807_i), EC 2.5.1.47, 2.5.1.49, 4.2.99.8
   H(+) + thioredoxin + trioxidosulfanidosulfate(1-) + O-acetyl-L-serine zwitterion <-> thioredoxin disulfide + acetate + L-cysteine zwitterion + HSO(3)(-)  (intracellular)
   Genes: SpyM3_1363
   KEGG R04859

3. MNXR20227_i, EC 3.1.2.16
   6 H2O + a [citrate-lyase] (acetyl form) <-> 6 acetate + a [citrate-lyase] (thiol form)  (intracellular)

4. MNXR19391_i, EC 2.3.1.49
   S-acetylphosphopantotheine(2-) + a [citrate-lyase] (thiol form) <-> D-pantetheine 4'-phosphate + a [citrate-lyase] (acetyl form)  (intracellular)

5. MNXR20224_i, EC 6.2.1.22
   acetate + ATP + a [citrate-lyase] (thiol form) <-> diphosphate(3-) + AMP + a [citrate-lyase] (acetyl form)  (intracellular)
   Genes: MetaCyc_GJDL_898_MONOMER

6. MNXR20228_i, EC 4.1.3.34
   oxaloacetate + a [citrate-lyase] (acetyl form) <-> a [citrate-lyase] (citryl form)  (intracellular)
   Genes: MetaCyc_GJDL_893_MONOMER or MetaCyc_GJDL_894_MONOMER or MetaCyc_GJDL_895_MONOMER

7. MNXR20229_i, EC 2.8.3.10
   citrate + a [citrate-lyase] (acetyl form) <-> a [citrate-lyase] (citryl form) + acetate  (intracellular)
   Genes: MetaCyc_GJDL_893_MONOMER or MetaCyc_GJDL_894_MONOMER or MetaCyc_GJDL_895_MONOMER

8. MNXR62346_i, EC 3.5.1.104
   H2O + peptidoglycan <-> H(+) + a deacetylated peptidoglycan + acetate  (intracellular)
   Genes: MetaCyc_GJDL_1106_MONOMER

9. MNXR63945_i, EC 3.1.7.2
   H(+) + diphosphate(3-) + GTP <-> H(+) + guanosine 3'-diphosphate 5'-triphosphate + H2O  (intracellular)
   Genes: MetaCyc_GJDL_1783_MONOMER

10. diphosphate phosphohydrolase (MNXR4373_i), EC 3.6.1.1
   H(+) + 2 phosphate <-> diphosphate(3-) + H2O  (intracellular)
   Genes: MetaCyc_GJDL_334_MONOMER
   KEGG R00004

11. MNXR61616_i, EC 2.7.7.61
   2 H(+) + a citrate lyase apo-[acyl-carrier protein] + 2'-(5''-triphosphoribosyl)-3'-dephospho-CoA <-> diphosphate(3-) + a citrate lyase holo-[acyl-carrier protein]  (intracellular)
   Genes: MetaCyc_GJDL_896_MONOMER

12. MNXR63935_i, EC 2.5.1.75
   Dimethylallyl diphosphate + polynucleotide <-> diphosphate(3-) + a tRNA containing N6-dimethylallyladenosine  (intracellular)
   Genes: MetaCyc_GJDL_695_MONOMER

13. MNXR63877_i
   ATP + octanoate + lipoylprotein <-> diphosphate(3-) + AMP + a [lipoyl-carrier protein] N6-octanoyl-L-lysine  (intracellular)
   Genes: MetaCyc_GJDL_727_MONOMER or MetaCyc_GJDL_915_MONOMER

14. MNXR63990_i, EC 2.8.1.8
   2 5'-deoxyadenosine + 2 L-methionine zwitterion + a [lipoyl-carrier protein] N6-lipoyl-L-lysine <-> 2 S-adenosyl-L-methionine + a [lipoyl-carrier protein] N6-octanoyl-L-lysine + 2 hydrogen sulfide  (intracellular)

15. MNXR57390_i, EC 2.1.1.176
   H(+) + 5-methylcytosine967 in 16S rRNA + S-adenosyl-L-homocysteine <-> cytosine967 in 16S rRNA + S-adenosyl-L-methionine  (intracellular)
   Genes: MetaCyc_GJDL_1445_MONOMER

16. MNXR57577_i, EC 4.1.99.17
   3 H(+) + 5'-deoxyadenosine + formate + L-methionine zwitterion + 4-amino-2-methyl-5-phosphonatomethylpyrimidine(2-) + carbon monoxide <-> S-adenosyl-L-methionine + 5-amino-1-(5-phosphonato-D-ribosyl)imidazol-3-ium  (intracellular)

17. MNXR49040_i, EC 2.8.1.6
   H(+) + biotin + 2 5'-deoxyadenosine + 2 L-methionine zwitterion + an unsulfurated sulfur acceptor <-> dethiobiotin(1-) + 2 S-adenosyl-L-methionine + S-sulfanyl-[acceptor]  (intracellular)
   Genes: MetaCyc_GJDL_201_MONOMER

18. MNXR24845_i, EC 2.1.1.33
   S-adenosyl-L-homocysteine + N7-methylguanine46 in tRNA <-> guanine46 in tRNA + S-adenosyl-L-methionine  (intracellular)
   Genes: MetaCyc_GJDL_1575_MONOMER

19. MNXR24120_i, EC 2.4.99.17
   2 H(+) + an epoxyqueuosine34 in tRNA + adenine + L-methionine zwitterion <-> a 7-aminomethyl-7-deazaguanosine34 in tRNA + S-adenosyl-L-methionine  (intracellular)
   Genes: MetaCyc_GJDL_1128_MONOMER

20. MNXR63854_i, EC 2.4.2.29
   7-ammoniomethyl-7-deazaguanine + a guanine34 in tRNA <-> a 7-aminomethyl-7-deazaguanosine34 in tRNA + guanine  (intracellular)
   Genes: MetaCyc_GJDL_199_MONOMER

21. MNXR62085_i, EC 2.4.2.29
   H(+) + queuine + a guanine34 in tRNA <-> guanine + queuosine at position 34 of a tRNA  (intracellular)
   Genes: MetaCyc_GJDL_199_MONOMER

22. MNXR49556_i
   an epoxyqueuosine34 in tRNA <-> queuosine at position 34 of a tRNA  (intracellular)
   Genes: MetaCyc_GJDL_509_MONOMER

23. MNXR24172_i, EC 3.2.2.1
   H2O + guanosine <-> aldehydo-D-ribose + guanine  (intracellular)

24. MNXR20082_i, EC 3.2.2.7
   H2O + adenosine <-> adenine + aldehydo-D-ribose  (intracellular)

25. MNXR6175_i, EC 3.2.2.3
   H2O + uridine <-> uracil + aldehydo-D-ribose  (intracellular)

26. MNXR22786_i
   H(+) + ribose-1-arsenate + dihydrolipoate <-> lipoate + aldehydo-D-ribose + arsenite(1-)  (intracellular)
   Genes: MetaCyc_GJDL_351_MONOMER or MetaCyc_GJDL_668_MONOMER

27. MNXR5507_i, EC 3.2.2.-
   H2O + cytidine <-> aldehydo-D-ribose + cytosine  (intracellular)

28. MNXR24255_i
   beta-D-ribose <-> aldehydo-D-ribose  (intracellular)

29. MNXR24028_i, EC 1.20.4.1
   H2O + arsenite(1-) + an oxidized glutaredoxin <-> a reduced glutaredoxin + arsenate(2-)  (intracellular)
   Genes: MetaCyc_GJDL_351_MONOMER or MetaCyc_GJDL_668_MONOMER

30. MNXR20655_i, EC 1.8.4.-
   2 glutathione + an oxidized glutaredoxin <-> glutathione disulfide(2-) + a reduced glutaredoxin  (intracellular)

31. MNXR37677_i, EC 2.4.2.1
   purine ribonucleoside + arsenate(2-) <-> ribose-1-arsenate + purine nucleobase  (intracellular)
   Genes: MetaCyc_GJDL_670_MONOMER or MetaCyc_GJDL_669_MONOMER

32. RXN-14029
   a purine 2'-deoxyribonucleoside: + phosphate <-> purine nucleobase + 2-deoxy-alpha-D-ribose 1-phosphate(2-)  (intracellular)
   Genes: MetaCyc_GJDL_670_MONOMER or MetaCyc_GJDL_669_MONOMER

33. MNXR37237_i, EC 2.4.2.1
   purine ribonucleoside + phosphate <-> alpha-D-ribose 1-phosphate(2-) + purine nucleobase  (intracellular)
   Genes: MetaCyc_GJDL_670_MONOMER or MetaCyc_GJDL_669_MONOMER

34. MNXR62751_i, EC 3.5.1.-
   H2O + a [lipoyl-carrier protein] N6-lipoyl-L-lysine <-> lipoate + lipoylprotein  (intracellular)

35. MNXR24114_i, EC 2.7.7.63
   H(+) + an apo glycine-cleavage complex H protein + lipoate + ATP <-> diphosphate(3-) + AMP + a [glycine-cleavage complex H protein] N6-lipoyl-L-lysine  (intracellular)
   Genes: MetaCyc_GJDL_727_MONOMER or MetaCyc_GJDL_915_MONOMER

36. MNXR62752_i, EC 2.3.1.200
   a [lipoyl-carrier protein] N6-lipoyl-L-lysine + glycine cleavage system lipoyl carrier <-> a [glycine-cleavage complex H protein] N6-lipoyl-L-lysine + lipoylprotein  (intracellular)

37. MNXR20389_i, EC 1.4.4.2
   glycine + a [glycine-cleavage complex H protein] N6-lipoyl-L-lysine <-> a [glycine-cleavage complex H protein] N6-aminomethyldihydrolipoyl-L-lysine + CO(2)  (intracellular)

38. MNXR20390_i, EC 2.1.2.10
   a [glycine-cleavage complex H protein] N6-aminomethyldihydrolipoyl-L-lysine + (6S)-5,6,7,8-tetrahydrofolate <-> a [glycine-cleavage complex H protein] N6-dihydrolipoyl-L-lysine + NH4(+) + (6R)-5,10-methylenetetrahydrofolate  (intracellular)

39. MNXR23378_i, EC 1.8.1.4
   H(+) + NADH(2-) + a [glycine-cleavage complex H protein] N6-lipoyl-L-lysine <-> a [glycine-cleavage complex H protein] N6-dihydrolipoyl-L-lysine + NAD(+)  (intracellular)
   Genes: MetaCyc_GJDL_725_MONOMER

40. pyruvate:NAD+ 2-oxidoreductase (CoA-acetylating) (MNXR4132_i), EC 1.2.1.-, 1.2.1.51, 1.2.4.1, 1.8.1.4, 2.3.1.12
   CoA + pyruvate + NAD(+) <-> NADH(2-) + CO(2) + acetyl-CoA(4-)  (intracellular)
   Genes: SpyM3_0661 or SpyM3_0662 or SpyM3_0663 or SpyM3_0664 or SpyM3_1596 or SpyM3_1749 or MetaCyc_GJDL_724_MONOMER
   KEGG R00209

41. Acetyl-CoA:carbon-dioxide ligase (ADP-forming) (MNXR48676_i), EC 6.4.1.2
   acetyl-CoA(4-) + Carboxybiotin-carboxyl-carrier protein <-> malonyl-CoA(5-) + Holo-[carboxylase]  (intracellular)
   Genes: SpyM3_1517 or SpyM3_1518 or SpyM3_1519 or SpyM3_1521
   KEGG R04386

42. biotin-carboxyl-carrier-protein:carbon-dioxide ligase (ADP-forming) (MNXR48675_i), EC 6.3.4.14
   ATP + bicarbonate + Holo-[carboxylase] <-> Carboxybiotin-carboxyl-carrier protein + ADP + phosphate  (intracellular)
   Genes: SpyM3_1519 or SpyM3_1517 or SpyM3_1518 or SpyM3_1521
   KEGG R04385

43. MNXR63950_i, EC 2.3.1.16, 2.3.1.n11
   CoA + 3-oxo-5,6-dehydrosuberyl-CoA <-> acetyl-CoA(4-) + 2,3-dehydroadipyl-CoA  (intracellular)
   Genes: MetaCyc_GJDL_158_MONOMER

44. MNXR63951_i, EC 4.2.1.17
   H2O + 2,3-dehydroadipyl-CoA <-> 3-hydroxyadipyl-CoA  (intracellular)
   Genes: MetaCyc_GJDL_1604_MONOMER

45. MNXR63213_i, EC 2.3.1.174
   CoA + 3-oxoadipyl-CoA(5-) <-> acetyl-CoA(4-) + succinyl-CoA  (intracellular)
   Genes: MetaCyc_GJDL_158_MONOMER

46. MNXR63852_i, EC 2.3.1.61
   H(+) + a [2-oxoglutarate dehydrogenase E2 protein] N6-dihydrolipoyl-L-lysine + succinyl-CoA <-> CoA + a [2-oxoglutarate dehydrogenase E2 protein] N6-S-succinyldihydrolipoyl-L-lysine  (intracellular)

47. MNXR19607_i, EC 1.2.4.2
   2 H(+) + a [2-oxoglutarate dehydrogenase E2 protein] N6-lipoyl-L-lysine + 2-oxoglutarate <-> a [2-oxoglutarate dehydrogenase E2 protein] N6-S-succinyldihydrolipoyl-L-lysine + CO(2)  (intracellular)
   Genes: MetaCyc_GJDL_892_MONOMER

48. 2-Oxoglutarate dehydrogenase complex (MNXR595_i), EC 1.2.1.52, 1.2.4.2, 1.8.1.4, 2.3.1.61
   CoA + 2-oxoglutarate + NAD(+) <-> NADH(2-) + CO(2) + succinyl-CoA(5-)  (intracellular)
   Genes: SpyM3_0664
   KEGG R08549

49. 2-oxoglutarate:[dihydrolipoyllysine-residue succinyltransferase]-lipoyllysine 2-oxidoreductase (decarboxylating, acceptor-succinylating) (MNXR48458_i), EC 1.2.4.2
   2 H(+) + 2-oxoglutarate + Enzyme N6-(lipoyl)lysine <-> CO(2) + [Dihydrolipoyllysine-residue succinyltransferase] S-succinyldihydrolipoyllysine  (intracellular)
   Genes: SpyM3_0664
   KEGG R01700

50. MNXR37884_i, EC 2.3.1.41
   CO(2) + a 3-oxo-myristoyl-[acp] + holo-[acyl-carrier protein] <-> a dodecanoyl-[acp] + a malonyl-[acp]  (intracellular)
   Genes: MetaCyc_GJDL_1597_MONOMER or MetaCyc_GJDL_1602_MONOMER

51. MNXR37881_i, EC 2.3.1.41
   CO(2) + a 3-oxo-octanoyl-[acp] + holo-[acyl-carrier protein] <-> a malonyl-[acp] + a hexanoyl-[acp]  (intracellular)
   Genes: MetaCyc_GJDL_1597_MONOMER or MetaCyc_GJDL_1602_MONOMER

52. MNXR24531_i, EC 2.3.1.41
   CoA + CO(2) + a 3-oxo-behenoyl-[acp] <-> icosanoyl-CoA(4-) + a malonyl-[acp]  (intracellular)
   Genes: MetaCyc_GJDL_1597_MONOMER or MetaCyc_GJDL_1602_MONOMER

53. MNXR37882_i, EC 2.3.1.41
   CO(2) + a 3-oxo-decanoyl-[acp] + holo-[acyl-carrier protein] <-> an octanoyl-[acp] + a malonyl-[acp]  (intracellular)
   Genes: MetaCyc_GJDL_1597_MONOMER or MetaCyc_GJDL_1602_MONOMER

54. MNXR23950_i, EC 1.3.1.9
   H(+) + NADH(2-) + a trans oct-2-enoyl-[acp] <-> an octanoyl-[acp] + NAD(+)  (intracellular)

55. MNXR63794_i, EC 2.3.1.41
   H(+) + an octanoyl-[acp] + malonyl-CoA <-> CoA + CO(2) + a 3-oxo-decanoyl-[acp]  (intracellular)
   Genes: MetaCyc_GJDL_1597_MONOMER or MetaCyc_GJDL_1602_MONOMER

56. MNXR23871_i, EC 1.1.1.100
   H(+) + NADPH + a 3-oxo-decanoyl-[acp] <-> NADP(+) + an (R)-3-hydroxydecanoyl-[acp]  (intracellular)

57. MNXR20342_i, EC 4.2.1.59
   H2O + a trans-Δ2-decenoyl-[acp] <-> an (R)-3-hydroxydecanoyl-[acp]  (intracellular)

58. MNXR63284_i, EC 1.1.1.36
   H(+) + NADPH + acetoacetyl-CoA <-> (R)-3-hydroxybutanoyl-CoA(4-) + NADP(+)  (intracellular)
   Genes: MetaCyc_GJDL_1598_MONOMER

59. MNXR3146_i, EC 1.1.1.86
   H(+) + (S)-2-hydroxy-2-ethyl-3-oxobutanoate + NADPH <-> (2R,3R)-2,3-dihydroxy-3-methylpentanoate + NADP(+)  (intracellular)

60. RXN-13971
   NADP(+) <-> cyclic ADP-ribose phosphate: C15H19N5O16P3 + nicotinamide  (intracellular)
   Genes: MetaCyc_GJDL_178_MONOMER

61. RXN-13973
   NADP(+) + nicotinate <-> nicotinate-adenine dinucleotide phosphate: C21H23N6O18P3 + nicotinamide  (intracellular)
   Genes: MetaCyc_GJDL_178_MONOMER

62. RXN-13872
   NAD(+) <-> cyclic ADP-ribose: C15H20N5O13P2 + nicotinamide  (intracellular)
   Genes: MetaCyc_GJDL_178_MONOMER

63. RXN-13859
   NAD(+) + H2O <-> ADP-D-ribose + nicotinamide + H(+)  (intracellular)
   Genes: MetaCyc_GJDL_178_MONOMER

64. RXN-13873
   cyclic ADP-ribose: C15H20N5O13P2 + H2O <-> ADP-D-ribose + H(+)  (intracellular)
   Genes: MetaCyc_GJDL_178_MONOMER

65. RXN-13972
   cyclic ADP-ribose phosphate: C15H19N5O16P3 + nicotinate <-> nicotinate-adenine dinucleotide phosphate: C21H23N6O18P3  (intracellular)
   Genes: MetaCyc_GJDL_178_MONOMER

66. MNXR62989_i, EC 1.1.1.100
   H(+) + NADPH + 3-oxo-docosapentaenoyl-CoA <-> NADP(+) + 3-hydroxy-docosapentaenoyl-CoA  (intracellular)
   Genes: MetaCyc_GJDL_365_MONOMER or MetaCyc_GJDL_1598_MONOMER

67. MNXR23861_i, EC 1.1.1.100
   H(+) + NADPH + an acetoacetyl-[acp] <-> NADP(+) + a (R)-3-hydroxybutanoyl-[acp]  (intracellular)
   Genes: MetaCyc_GJDL_365_MONOMER or MetaCyc_GJDL_1598_MONOMER

68. MNXR20006_i, EC 4.2.1.59
   H2O + a crotonyl-[acp] <-> a (R)-3-hydroxybutanoyl-[acp]  (intracellular)

69. MNXR62733_i, EC 1.1.1.100
   H(+) + NADPH + 3-oxo-eicosatrienoyl-CoA <-> NADP(+) + 3-hydroxy-eicosatrienoyl-CoA  (intracellular)
   Genes: MetaCyc_GJDL_365_MONOMER or MetaCyc_GJDL_1598_MONOMER

70. MNXR64086_i, EC 1.1.1.100
   H(+) + a cis-delta17-3-oxo-C36:1-[acp] + NADPH <-> a cis-delta17-3-hydroxyC36:1-[acp] + NADP(+)  (intracellular)
   Genes: MetaCyc_GJDL_365_MONOMER or MetaCyc_GJDL_1598_MONOMER

71. MNXR23864_i, EC 1.1.1.100
   H(+) + NADPH + a 3-oxo-hexanoyl-[acp] <-> an (R)-3-hydroxyhexanoyl-[acp] + NADP(+)  (intracellular)
   Genes: MetaCyc_GJDL_365_MONOMER or MetaCyc_GJDL_1598_MONOMER

72. MNXR23865_i, EC 4.2.1.59
   H2O + a trans hex-2-enoyl-[acp] <-> an (R)-3-hydroxyhexanoyl-[acp]  (intracellular)

73. MNXR20969_i, EC 1.1.1.100
   H(+) + a 3-oxo-cis-Δ9-hexadecenoyl-[acp] + NADPH <-> a 3R-hydroxy cis Δ9-hexadecenoyl-[acp] + NADP(+)  (intracellular)
   Genes: MetaCyc_GJDL_365_MONOMER or MetaCyc_GJDL_1598_MONOMER

74. MNXR20970_i, EC 4.2.1.59
   a 3R-hydroxy cis Δ9-hexadecenoyl-[acp] <-> a trans-Δ3-cis-Δ9-hexadecenoyl-[acp] + H2O  (intracellular)

75. MNXR20971_i, EC 1.3.1.10
   H(+) + a trans-Δ3-cis-Δ9-hexadecenoyl-[acp] + NADPH <-> NADP(+) + a palmitoleoyl-[acp]  (intracellular)

76. MNXR36778_i, EC 2.3.1.179
   a 3-oxo-cis-vaccenoyl-[acp] + CO(2) + holo-[acyl-carrier protein] <-> a palmitoleoyl-[acp] + a malonyl-[acp]  (intracellular)

77. MNXR37888_i, EC 3.1.2.14
   H2O + a palmitoleoyl-[acp] <-> H(+) + holo-[acyl-carrier protein] + palmitoleate  (intracellular)

78. MNXR36854_i, EC 3.1.2.14
   H2O + an oleoyl-[acp] <-> oleate + holo-[acyl-carrier protein]  (intracellular)

79. MNXR37883_i, EC 2.3.1.41
   CO(2) + a 3-oxo-dodecanoyl-[acp] + holo-[acyl-carrier protein] <-> a decanoyl-[acp] + a malonyl-[acp]  (intracellular)
   Genes: MetaCyc_GJDL_1597_MONOMER or MetaCyc_GJDL_1602_MONOMER

80. MNXR63795_i, EC 2.3.1.41
   H(+) + a decanoyl-[acp] + malonyl-CoA <-> CoA + CO(2) + a 3-oxo-dodecanoyl-[acp]  (intracellular)
   Genes: MetaCyc_GJDL_1597_MONOMER or MetaCyc_GJDL_1602_MONOMER

81. MNXR23874_i, EC 1.1.1.100
   H(+) + NADPH + a 3-oxo-dodecanoyl-[acp] <-> a (R)-3-hydroxydodecanoyl-[acp] + NADP(+)  (intracellular)

82. MNXR23875_i, EC 4.2.1.59
   H2O + a trans dodec-2-enoyl-[acp] <-> a (R)-3-hydroxydodecanoyl-[acp]  (intracellular)

83. MNXR62742_i, EC 1.1.1.100
   H(+) + NADPH + a 3-oxo-docosapentaenoyl [acp] <-> NADP(+) + 3R-hydroxy-docosapentaenoyl [acp]  (intracellular)
   Genes: MetaCyc_GJDL_365_MONOMER or MetaCyc_GJDL_1598_MONOMER

84. MNXR64056_i, EC 1.1.1.100
   H(+) + a cis,cis-delta7,25-3-oxo-C44:2-[acp] + NADPH <-> a cis,cis-delta7,25-3-hydroxyC44:2-[acp] + NADP(+)  (intracellular)
   Genes: MetaCyc_GJDL_365_MONOMER or MetaCyc_GJDL_1598_MONOMER

85. MNXR64080_i, EC 1.1.1.100
   H(+) + a cis-delta5-3-oxo-C24:1-[acp] + NADPH <-> a cis-delta5-3-hydroxyC24:1-[acp] + NADP(+)  (intracellular)
   Genes: MetaCyc_GJDL_365_MONOMER or MetaCyc_GJDL_1598_MONOMER

86. MNXR23932_i, EC 1.1.1.100
   H(+) + a 3-oxo-stearoyl-[acp] + NADPH <-> a (R)-3-hydroxystearoyl-[acp] + NADP(+)  (intracellular)
   Genes: MetaCyc_GJDL_365_MONOMER or MetaCyc_GJDL_1598_MONOMER

87. MNXR23933_i, EC 4.2.1.59
   a trans-octadec-2-enoyl-[acp] + H2O <-> a (R)-3-hydroxystearoyl-[acp]  (intracellular)

88. MNXR64017_i, EC 1.1.1.100
   H(+) + a cis,cis-delta15,33-3-oxo-C52:2-[acp] + NADPH <-> a cis,cis-delta15,33-3-hydroxy C52:2-[acp] + NADP(+)  (intracellular)
   Genes: MetaCyc_GJDL_365_MONOMER or MetaCyc_GJDL_1598_MONOMER

89. MNXR64024_i, EC 1.1.1.100
   H(+) + a cis,cis-delta5,23-3-oxo-C42:2-[acp] + NADPH <-> a cis,cis-delta5,23-3-hydroxyC42:2-[acp] + NADP(+)  (intracellular)
   Genes: MetaCyc_GJDL_365_MONOMER or MetaCyc_GJDL_1598_MONOMER

90. MNXR24442_i, EC 1.1.1.100
   NADPH + a 3-oxo-behenoyl-[acp] <-> NADP(+) + a (R)-3-hydroxybehenoyl-[acp]  (intracellular)
   Genes: MetaCyc_GJDL_365_MONOMER or MetaCyc_GJDL_1598_MONOMER

91. MNXR19616_i, EC 1.1.1.100
   H(+) + NADPH + a 3-oxoacyl-[acp] <-> NADP(+) + a (3R)-3-hydroxyacyl-[acyl-carrier protein]  (intracellular)
   Genes: MetaCyc_GJDL_365_MONOMER or MetaCyc_GJDL_1598_MONOMER

92. MNXR19611_i, EC 4.2.1.59
   H2O + a trans-2-enoyl-[acyl-carrier protein] <-> a (3R)-3-hydroxyacyl-[acyl-carrier protein]  (intracellular)

93. MNXR21510_i, EC 1.1.1.100
   H(+) + a 3-oxo-pimelyl-[acp] methyl ester + NADPH <-> a 3R-hydroxypimelyl-[acp] methyl ester + NADP(+)  (intracellular)

94. MNXR64040_i, EC 1.1.1.100
   H(+) + a cis,cis-delta7,19-3-oxo-C38:2-[acp] + NADPH <-> a cis,cis-delta7,19-3-hydroxyC38:2-[acp] + NADP(+)  (intracellular)
   Genes: MetaCyc_GJDL_365_MONOMER or MetaCyc_GJDL_1598_MONOMER

95. MNXR64074_i, EC 1.1.1.100
   H(+) + a cis,cis-delta21,39-3-oxo-C58:2-[acp] + NADPH <-> a cis,cis-delta21,39-3-hydroxyC58:2-[acp] + NADP(+)  (intracellular)
   Genes: MetaCyc_GJDL_365_MONOMER or MetaCyc_GJDL_1598_MONOMER

96. MNXR64085_i, EC 1.1.1.100
   H(+) + a cis,cis-delta11,29-3-oxo-C48:2-[acp] + NADPH <-> a cis,cis-delta11,29-3-hydroxy C48:2-[acp] + NADP(+)  (intracellular)
   Genes: MetaCyc_GJDL_365_MONOMER or MetaCyc_GJDL_1598_MONOMER

97. MNXR64091_i, EC 1.1.1.100
   H(+) + a cis,cis-delta19,31-3-oxo-C50:2-[acp] + NADPH <-> a cis,cis-delta19,31-3-hydroxyC50:2-[acp] + NADP(+)  (intracellular)
   Genes: MetaCyc_GJDL_365_MONOMER or MetaCyc_GJDL_1598_MONOMER

98. MNXR20965_i, EC 1.1.1.100
   H(+) + a 3-oxo-cis-Δ7-tetradecenoyl-[acp] + NADPH <-> a 3R-hydroxy cis Δ7-tetradecenoyl-[acp] + NADP(+)  (intracellular)
   Genes: MetaCyc_GJDL_365_MONOMER or MetaCyc_GJDL_1598_MONOMER

99. MNXR20966_i, EC 4.2.1.59
   a 3R-hydroxy cis Δ7-tetradecenoyl-[acp] <-> a trans-Δ3-cis-Δ7-tetradecenoyl-[acp] + H2O  (intracellular)

100. MNXR20967_i, EC 1.3.1.10
   H(+) + a trans-Δ3-cis-Δ7-tetradecenoyl-[acp] + NADPH <-> a cis-Δ7-tetradecenoyl-[acp] + NADP(+)  (intracellular)

101. MNXR37316_i, EC 2.3.1.41
   a 3-oxo-cis-Δ9-hexadecenoyl-[acp] + CO(2) + holo-[acyl-carrier protein] <-> a cis-Δ7-tetradecenoyl-[acp] + a malonyl-[acp]  (intracellular)
   Genes: MetaCyc_GJDL_1597_MONOMER or MetaCyc_GJDL_1602_MONOMER

102. MNXR64018_i, EC 2.3.1.41
   a cis-delta19-C38:1-[acp] + a malonyl-[acp] <-> a cis-delta21-3-oxo-C40:1-[acp] + CO(2) + holo-[acyl-carrier protein]  (intracellular)
   Genes: MetaCyc_GJDL_1597_MONOMER or MetaCyc_GJDL_1602_MONOMER

103. MNXR64043_i, EC 1.1.1.100
   H(+) + a cis-delta21-3-oxo-C40:1-[acp] + NADPH <-> a cis-delta21-3-hydroxyC40:1-[acp] + NADP(+)  (intracellular)

104. MNXR23892_i, EC 1.1.1.100
   H(+) + a 3-oxo-cis-vaccenoyl-[acp] + NADPH <-> a (R)-3-hydroxy-cis-vaccenoyl-[acp] + NADP(+)  (intracellular)

105. MNXR23893_i, EC 4.2.1.59
   a (R)-3-hydroxy-cis-vaccenoyl-[acp] <-> a cis-vaccen-2-enoyl-[acp] + H2O  (intracellular)

106. MNXR23894_i
   H(+) + a cis-vaccen-2-enoyl-[acp] + NADPH <-> a cis-vaccenoyl-[acp] + NADP(+)  (intracellular)

107. MNXR37890_i, EC 3.1.2.14
   H(+) + cis-vaccenate + holo-[acyl-carrier protein] <-> a cis-vaccenoyl-[acp] + H2O  (intracellular)

108. MNXR64031_i, EC 1.1.1.100
   H(+) + a cis,cis-delta13,25-3-oxo-C44:2-[acp] + NADPH <-> a cis,cis-delta13,25-3-hydroxyC44:2-[acp] + NADP(+)  (intracellular)
   Genes: MetaCyc_GJDL_365_MONOMER or MetaCyc_GJDL_1598_MONOMER

109. MNXR64012_i, EC 1.1.1.100
   H(+) + a cis-delta19-3-oxo-C38:1-[acp] + NADPH <-> a cis-delta19-3-hydroxyC38:1-[acp] + NADP(+)  (intracellular)

110. MNXR23882_i, EC 1.1.1.100
   H(+) + NADPH + a 3-oxo-palmitoyl-[acp] <-> an (R)-3-hydroxypalmitoyl-[acp] + NADP(+)  (intracellular)

111. MNXR20008_i, EC 4.2.1.59
   H2O + a trans hexadecenoyl-[acp] <-> an (R)-3-hydroxypalmitoyl-[acp]  (intracellular)

112. MNXR64021_i, EC 1.1.1.100
   H(+) + a cis-delta11-3-oxo-C30:1-[acp] + NADPH <-> a cis-delta11-3-hydroxyC30:1-[acp] + NADP(+)  (intracellular)

113. MNXR64035_i, EC 1.1.1.100
   H(+) + a cis-delta9-3-oxo-C28:1-[acp] + NADPH <-> a cis-delta9-3-hydroxyC28:1-[acp] + NADP(+)  (intracellular)

114. MNXR64079_i, EC 1.1.1.100
   H(+) + a cis,cis-delta17,29-3-oxo-C48:2-[acp] + NADPH <-> a cis,cis-delta17,29-3-hydroxyC48:2-[acp] + NADP(+)  (intracellular)
   Genes: MetaCyc_GJDL_365_MONOMER or MetaCyc_GJDL_1598_MONOMER

115. MNXR21506_i, EC 1.1.1.100
   H(+) + a 3-oxo-glutaryl-[acp] methyl ester + NADPH <-> a 3R-hydroxyglutaryl-[acp] methyl ester + NADP(+)  (intracellular)

116. MNXR23888_i, EC 1.1.1.100
   H(+) + a 3-oxo-petroslinoyl-[acp] + NADPH <-> a (R)-3-hydroxypetroselinoyl-[acp] + NADP(+)  (intracellular)

117. MNXR64039_i, EC 1.1.1.100
   H(+) + a cis-delta13-3-oxo-C32:1-[acp] + NADPH <-> a cis-delta13-3-hydroxyC32:1-[acp] + NADP(+)  (intracellular)

118. MNXR64051_i, EC 1.1.1.100
   H(+) + a cis-delta15-3-oxo-C34:1-[acp] + NADPH <-> a cis-delta15-3-hydroxyC34:1-[acp] + NADP(+)  (intracellular)

119. MNXR64059_i, EC 1.1.1.100
   H(+) + a cis,cis-delta19,37-3-oxo-C56:2-[acp] + NADPH <-> a cis,cis-delta19,37-3-hydroxy-C56:2-[acp] + NADP(+)  (intracellular)
   Genes: MetaCyc_GJDL_365_MONOMER or MetaCyc_GJDL_1598_MONOMER

120. MNXR64065_i, EC 1.1.1.100
   H(+) + a cis,cis-delta15,27-3-oxo-C46:2-[acp] + NADPH <-> a cis,cis-delta15,27-3-hydroxyC46:2-[acp] + NADP(+)  (intracellular)
   Genes: MetaCyc_GJDL_365_MONOMER or MetaCyc_GJDL_1598_MONOMER

121. MNXR64073_i, EC 1.1.1.100
   H(+) + a cis,cis-delta9,27-3-oxo-C46:2-[acp] + NADPH <-> a cis,cis-delta9,27-3-hydroxyC46:2-[acp] + NADP(+)  (intracellular)
   Genes: MetaCyc_GJDL_365_MONOMER or MetaCyc_GJDL_1598_MONOMER

122. MNXR64052_i, EC 1.1.1.100
   H(+) + a cis-delta7-3-oxo-C26:1-[acp] + NADPH <-> a cis-delta7-3-hydroxyC26:1-[acp] + NADP(+)  (intracellular)

123. MNXR23878_i, EC 1.1.1.100
   H(+) + NADPH + a 3-oxo-myristoyl-[acp] <-> NADP(+) + an (3R)-3-hydroxymyristoyl-[acp]  (intracellular)

124. MNXR23879_i, EC 4.2.1.59
   H2O + a trans tetradec-2-enoyl-[acp] <-> an (3R)-3-hydroxymyristoyl-[acp]  (intracellular)
   Genes: MetaCyc_GJDL_1595_MONOMER

125. MNXR24130_i, EC 1.1.1.100
   H(+) + a 3-oxo-cis-Δ5-dodecenoyl-[acp] + NADPH <-> a 3R-hydroxy cis Δ5-dodecenoyl-[acp] + NADP(+)  (intracellular)
   Genes: MetaCyc_GJDL_365_MONOMER or MetaCyc_GJDL_1598_MONOMER

126. MNXR24131_i, EC 4.2.1.59
   a trans-Δ3-cis-Δ5-dodecenoyl-[acp] + H2O <-> a 3R-hydroxy cis Δ5-dodecenoyl-[acp]  (intracellular)

127. MNXR64011_i, EC 1.1.1.100
   H(+) + a cis,cis-delta13,31-3-oxo-C50:2-[acp] + NADPH <-> a cis,cis-delta13,31-3-hydroxy C50:2-[acp] + NADP(+)  (intracellular)
   Genes: MetaCyc_GJDL_365_MONOMER or MetaCyc_GJDL_1598_MONOMER

128. MNXR23868_i, EC 1.1.1.100
   H(+) + NADPH + a 3-oxo-octanoyl-[acp] <-> a (R)-3-hydroxyoctanoyl-[acp] + NADP(+)  (intracellular)

129. MNXR20007_i, EC 4.2.1.59
   H2O + a trans oct-2-enoyl-[acp] <-> a (R)-3-hydroxyoctanoyl-[acp]  (intracellular)

130. MNXR64037_i, EC 1.1.1.100
   H(+) + a cis,cis-delta9,21-3-oxo-C40:2-[acp] + NADPH <-> a cis,cis-delta9,21-3-hydroxyC40:2-[acp] + NADP(+)  (intracellular)
   Genes: MetaCyc_GJDL_365_MONOMER or MetaCyc_GJDL_1598_MONOMER

131. primary_alcohol:NADP+ oxidoreductase (MNXR14636_i), EC 1.1.1.2, 1.1.1.71
   H(+) + aldehyde + NADPH <-> NADP(+) + a primary alcohol  (intracellular)
   Genes: MetaCyc_GJDL_70_MONOMER or MetaCyc_GJDL_71_MONOMER or MetaCyc_GJDL_833_MONOMER
   KEGG R00625, R07328

132. phosphate-monoester phosphohydrolase (MNXR56440_i), EC 3.1.3.1, 3.1.3.2
   a primary alcohol + phosphate <-> phosphate monoester (0) + H2O  (intracellular)
   Genes: MetaCyc_GJDL_1700_MONOMER or MetaCyc_GJDL_834_MONOMER
   KEGG R00626

133. MNXR62107_i, EC 1.8.1.-
   H2O + NAD(+) + a primary alcohol <-> H(+) + NADH(2-) + alkyl hydroperoxide  (intracellular)
   Genes: MetaCyc_GJDL_1854_MONOMER or MetaCyc_GJDL_1855_MONOMER